Fructose and mannose metabolism in Streptococcus agalactiae MRI Z1 206
Subsystem of AGORA2 Streptococcus agalactiae MRI Z1 206, a genome-scale metabolic model of Streptococcus agalactiae MRI Z1 206, version 2.01. It holds 17 reactions and 28 genes.

1. ATP:erythritol 4-phosphotransferase (ETLPT)
   ATP + Erythritol <-> ADP + D-Erythritol 4-phosphate  (cytosol)
   Genes: SAG0119_RS0109115 or glpK [WP_000093527.1]

2. Fructose-2, 6-Bisphosphate 2-Phosphatase (FBP26), EC 3.1.3.46
   beta-D-fructofuranose 2,6-bisphosphate(4-) + H2O -> D-Fructose 6-phosphate + phosphate  (cytosol)
   Genes: SAG0119_RS0107330

3. ADP:D-fructose-6-phosphate 1-phosphotransferase (ADP1P)
   ADP + D-Fructose 6-phosphate <-> AMP + D-Fructose 1,6-bisphosphate + H+  (cytosol)
   Genes: SAG0119_RS0108680 or WP_000065857.1

4. ITP:D-fructose-6-phosphate 1-phosphotransferase (ITPF6PT)
   D-Fructose 6-phosphate + ITP(3-) <-> D-Fructose 1,6-bisphosphate + H+ + IDP(3-)  (cytosol)
   Genes: SAG0119_RS0105340

5. D-Fructose-6-phosphate D-erythrose-4-phosphate-lyase (F6PE4PL), EC 4.1.2.22
   D-Fructose 6-phosphate + phosphate -> Acetyl phosphate + D-Erythrose 4-phosphate + H2O  (cytosol)
   Genes: SAG0119_RS0105205

6. Mannose-6-Phosphate Isomerase (MAN6PI), EC 5.3.1.8
   D-Mannose 6-phosphate <-> D-Fructose 6-phosphate  (cytosol)
   Genes: WP_001294263.1 or SAG0119_RS0104570 or SAG0119_RS0104400

7. UTP:D-Fructose-6-Phosphate 1-Phosphotransferase (r0191)
   D-Fructose 6-phosphate + UTP -> D-Fructose 1,6-bisphosphate + H+ + UDP  (cytosol)
   Genes: SAG0119_RS0105340

8. Fucokinase (FK), EC 2.7.1.52
   ATP + L-fucose -> ADP + L-Fucose 1-phosphate + H+  (cytosol)
   Genes: WP_000640758.1 or SAG0119_RS0107260

9. Alpha-galactosidase (EC 3.2.1.22) (MANA4)
   H2O + mannotriose (beta-1,4) <-> D-Galactose + Melibiose  (cytosol)
   Genes: SAG0119_RS0102425 or WP_001122132.1

10. Rhamnulose-1-phosphate aldolase (RMPA), EC 4.1.2.19
   L-Rhamnulose 1-phosphate <-> Dihydroxyacetone phosphate + (S)-lactaldehyde  (cytosol)
   Genes: (WP_000221976.1 or SAG0119_RS0102385) or SAG0119_RS0105205

11. D-Fructose 1-Phosphate D-Glyceraldehyde-3-Phosphate-Lyase (FBA2), EC 4.1.2.13
   D-Fructose 1-phosphate <-> Dihydroxyacetone phosphate + D-Glyceraldehyde  (cytosol)
   Genes: SAG0119_RS0108720

12. Triokinase (TRIOK), EC 2.7.1.28
   ATP + D-Glyceraldehyde -> ADP + Glyceraldehyde 3-phosphate + H+  (cytosol)
   Genes: SAG0119_RS0108415 or SAG0119_RS0109940 or SAG0119_RS0100810 or WP_000869908.1

13. salicylaldehyde:NAD+ oxidoreductase (SCALDOR)
   H2O + NAD+ + Salicylaldehyde <-> 2 H+ + NADH + Salicylic acid, o-Hydroxybenzoic acid  (cytosol)
   Genes: SAG0119_RS0109840 or WP_000542450.1

14. xylose isomerase (XYLI2), EC 5.3.1.5
   D-glucose <-> D-Fructose  (cytosol)
   Genes: SAG0119_RS0101740 or QOR44_RS02235 [WP_000148892.1]

15. Hexokinase (D-Fructose:ATP) (HEX7), EC 2.7.1.1, 2.7.1.4
   ATP + D-Fructose -> ADP + D-Fructose 6-phosphate + H+  (cytosol)
   Genes: SAG0119_RS0104575 or WP_000164273.1

16. Ketohexokinase (KHK), EC 2.7.1.3
   ATP + D-Fructose -> ADP + D-Fructose 1-phosphate + H+  (cytosol)
   Genes: SAG0119_RS0100080

17. UTP:D-Tagatose 6-phosphate 1-phosphotransferase (r0612)
   D-Tagatose 6-phosphate + UTP <-> H+ + D-Tagatose 1,6-biphosphate + UDP  (cytosol)
   Genes: SAG0119_RS0105340